Tryptophan metabolism in Staphylococcus aureus subsp aureus 21310
Subsystem of AGORA2 Staphylococcus aureus subsp aureus 21310, a genome-scale metabolic model of Staphylococcus aureus subsp aureus 21310, version 2.01. It holds 9 reactions and 14 genes.

1. Acetyl Coenzyme A C-Acetyltransferase, EC 2.3.1.9
   2 Acetyl-CoA <=> Acetoacetyl-CoA + CoA  (cytosol)
   Genes: (SA21310_RS05750 or SA21310_RS06220 or SA21310_RS13155) or (SA21310_RS05750 or SA21310_RS13155)
   Rhea 21039; KEGG R00238; MetaNetX MNXR95194

2. anthranilate synthase, EC 4.1.3.27
   chorismate + L-glutamine => anthranilate + L-glutamate + H+ + Pyruvate  (cytosol)
   Genes: 904760.3.2408_2.peg or 904760.3.2409_1.peg
   MetaNetX MNXR32743

3. anthranilate phosphoribosyltransferase, EC 2.4.2.18
   anthranilate + 5-Phospho-alpha-D-ribose 1-diphosphate => Diphosphate + N-(5-Phospho-D-ribosyl)anthranilate  (cytosol)
   Genes: 904760.3.2407_5.peg
   MetaNetX MNXR68365

4. phosphoribosylanthranilate isomerase, EC 5.3.1.24
   N-(5-Phospho-D-ribosyl)anthranilate <=> 1-(2-Carboxyphenylamino)-1-deoxy-D-ribulose 5-phosphate  (cytosol)
   Genes: 904760.3.2405_6.peg
   MetaNetX MNXR4422

5. indole-3-glycerol-phosphate synthase, EC 4.1.1.48
   1-(2-Carboxyphenylamino)-1-deoxy-D-ribulose 5-phosphate + H+ => C-(3-Indolyl)-glycerol 3-phosphate + CO2 + H2O  (cytosol)
   Genes: 904760.3.2406_9.peg
   MetaNetX MNXR3091

6. tryptophan synthase (indoleglycerol phosphate), EC 4.2.1.20
   C-(3-Indolyl)-glycerol 3-phosphate + L-serine => Glyceraldehyde 3-phosphate + H2O + L-tryptophan  (cytosol)
   Genes: 904760.3.2403_10.peg or 904760.3.2404_11.peg
   MetaNetX MNXR7565

7. (1S,2R)-1-C-(indol-3-yl)glycerol 3-phosphate, EC 4.2.1.20
   C-(3-Indolyl)-glycerol 3-phosphate <=> Glyceraldehyde 3-phosphate + Indole  (cytosol)
   Genes: SA21310_RS16155 and SA21310_RS16160
   MetaNetX MNXR9546

8. tryptophan synthase (indole), EC 4.2.1.122, 4.2.1.20
   Indole + L-serine => H2O + L-tryptophan  (cytosol)
   Genes: SA21310_RS16155 and SA21310_RS16160

9. anthranilate synthase 2, EC 4.1.3.27
   chorismate + Ammonium => anthranilate + H2O + H+ + Pyruvate  (cytosol)
   Genes: SA21310_RS16185 and SA21310_RS16180
   MetaNetX MNXR81688

Genes: SA21310_RS05750, SA21310_RS06220, SA21310_RS13155, 904760.3.2407_5.peg, 904760.3.2408_2.peg, 904760.3.2409_1.peg, SA21310_RS16185, SA21310_RS16180, 904760.3.2406_9.peg, 904760.3.2405_6.peg, 904760.3.2403_10.peg, 904760.3.2404_11.peg, SA21310_RS16155, SA21310_RS16160